phosphate acquisition in an organism or community that the file does not name
Subsystem of B_wexlerae (DriesClose/Validation-PaRMMoSaHN), a genome-scale metabolic model of an organism or community that the file does not name. It holds 5 reactions and 1 gene.

reaction | equation | compartment | EC | gene rule | PMID
NADP+ 2'-phosphohydrolase | H2O + NADP => Phosphate + NAD | cytosol | 3.1.3.2 | KMAKEL_17210 | -
Riboflavin-5-phosphate phosphohydrolase (acid optimum) | H2O + FMN => Phosphate + Riboflavin | cytosol | 3.1.3.2 | KMAKEL_17210 | -
Glycerone phosphate phosphohydrolase (alkaline optimum) | H2O + Glycerone-phosphate => Phosphate + Glycerone | cytosol | 3.1.3.2 | KMAKEL_17210 | -
thiamin monophosphate phosphohydrolase | H2O + Thiamine phosphate => Phosphate + Thiamin | cytosol | 3.1.3.2 | KMAKEL_17210 | -
4-Nitrophenyl phosphate phosphohydrolase | H2O + 4-Nitrophenyl phosphate => Phosphate + PNP | cytosol | 3.1.3.2 | KMAKEL_17210 | -